One subsystem of iNovo_vanAB_2022 (GLBRC/iNovo), a genome-scale metabolic model of an organism or community that the file does not name: 9 reactions and 9 genes.
The model file names no subsystems; reactions are grouped by the subsystem or pathway that their identifiers have in BiGG, VMH, KEGG or MetaCyc, so a group may be only a fragment of its pathway.

- GTP + 3 water -> Formate + 2,5-Diamino-6-(5-phospho-D-ribosylamino)pyrimidin-4(3H)-one + Diphosphate in the cytosol. GTP 7,8-8,9-dihydrolase (diphosphate-forming), encoded by SARO_RS02600 or SARO_RS07390 or SARO_RS07925 or SARO_RS16205. KEGG R00425.
- 2,5-Diamino-6-(5-phospho-D-ribosylamino)pyrimidin-4(3H)-one + water -> 5-Amino-6-(5'-phosphoribosylamino)uracil + Ammonia in the cytosol. 2,5-Diamino-6-hydroxy-4-(5-phosphoribosylamino)-pyrimidine 2-aminohydrolase, encoded by SARO_RS14490. KEGG R03459.
- 5-Amino-6-(5'-phosphoribosylamino)uracil + NADPH + H+ -> 5-Amino-6-(5'-phospho-D-ribitylamino)uracil + NADP+ in the cytosol. 5-amino-6-(5-phosphoribitylamino)uracil:NADP+ 1'-oxidoreductase, encoded by SARO_RS14490. KEGG R03458.
- 5-Amino-6-(5'-phospho-D-ribitylamino)uracil + water -> 5-Amino-6-(1-D-ribitylamino)uracil + Orthophosphate in the cytosol. 5-amino-6-(5-phospho-D-ribitylamino)uracil phosphohydrolase, encoded by not_added. KEGG R07280.
- 5-Amino-6-(1-D-ribitylamino)uracil + L-3,4-Dihydroxybutan-2-one 4-phosphate -> 6,7-Dimethyl-8-(D-ribityl)lumazine + 2 water + Orthophosphate in the cytosol. 5-amino-6-(D-ribitylamino)uracil butanedionetransferase, encoded by SARO_RS11150. KEGG R04457.
- 2 6,7-Dimethyl-8-(D-ribityl)lumazine -> Riboflavin + 5-Amino-6-(1-D-ribitylamino)uracil in the cytosol. 6,7-Dimethyl-8-(1-D-ribityl)lumazine:6,7-dimethyl-8-(1-D-ribityl)lumazine 2,3-butanediyltransferase, encoded by SARO_RS14495. KEGG R00066.
- ATP + Riboflavin -> ADP + FMN in the cytosol. ATP:riboflavin 5'-phosphotransferase, encoded by SARO_RS16545. KEGG R00549.
- ATP + FMN -> Diphosphate + FAD in the cytosol. ATP:FMN adenylyltransferase, encoded by SARO_RS16545. KEGG R00161.
- D-Ribulose 5-phosphate -> L-3,4-Dihydroxybutan-2-one 4-phosphate + Formate in the cytosol. D-ribulose 5-phosphate formate-lyase (L-3,4-dihydroxybutan-2-one 4-phosphate-forming), encoded by SARO_RS02600 or SARO_RS07390 or SARO_RS07925. KEGG R07281.

Genes: SARO_RS14495, SARO_RS16545, SARO_RS02600, SARO_RS07390, SARO_RS07925, SARO_RS16205, SARO_RS14490, SARO_RS11150, not_added

Subsystem: Riboflavin metabolism